Synthesis and degradation of ketone bodies in Vulgatibacter incomptus
Subsystem of KBase model GCF_001263175.1, a genome-scale metabolic model of Vulgatibacter incomptus. It holds 3 reactions and 4 genes.
The model file names no subsystems; reactions are grouped by the subsystem or pathway that their identifiers have in BiGG, VMH, KEGG or MetaCyc, so a group may be only a fragment of its pathway.

1. (R)-3-Hydroxybutanoate:NAD+ oxidoreductase (rxn00992_c0), EC 1.1.1.30
   NAD + (R)-3-Hydroxybutanoate <=> NADH + H+ + Acetoacetate  (cytosol)
   Genes: AKJ08_RS15225

2. succinyl-CoA:acetoacetate CoA-transferase (rxn00290_c0), EC 2.8.3.5
   Succinyl-CoA + Acetoacetate <=> Succinate + Acetoacetyl-CoA  (cytosol)
   Genes: AKJ08_RS05930 or AKJ08_RS05925

3. (S)-3-hydroxy-3-methylglutaryl-CoA acetoacetate-lyase (acetyl-CoA-forming) (rxn00991_c0), EC 4.1.3.4
   HMG-CoA <=> Acetyl-CoA + Acetoacetate  (cytosol)
   Genes: AKJ08_RS06110

Genes: AKJ08_RS05930, AKJ08_RS05925, AKJ08_RS15225, AKJ08_RS06110